One subsystem of AGORA 1.03 Bacillus infantis NRRL B-14911, a genome-scale metabolic model of Bacillus infantis NRRL B-14911: 25 reactions and 22 genes.

1. Alpha-Amylase, Extracellular (Strch1 -> Strch2)
   8 H2O + starch, structure 1 (1,6-{7[1,4-Glc], 4[1,4-Glc]}) => 8 D-glucose + starch, structure 2 (1,6-{2[1,4-Glc], [1,4-Glc]})  (extracellular space)

2. Oligo-1, 6-Glucosidase (Strch2 ->Strch3), Extracellular
   H2O + starch, structure 2 (1,6-{2[1,4-Glc], [1,4-Glc]}) => D-glucose + Maltose  (extracellular space)

3. Alpha-Amylase, Extracellular (Glygn2 -> Glygn4)
   glycogen, structure 2 (glycogenin-1,6-{7[1,4-Glc], 4[1,4-Glc]}) + 8 H2O => 8 D-glucose + glycogen, structure 4 (glycogenin-1,6-{2[1,4-Glc], [1,4-Glc]})  (extracellular space)

4. Oligo-1, 6-Glucosidase (Glygn4 -> Glygn5), Extracellular
   glycogen, structure 4 (glycogenin-1,6-{2[1,4-Glc], [1,4-Glc]}) + H2O => D-glucose + glycogen, structure 5 (glycogenin-2[1,4-Glc])  (extracellular space)

5. Glucoamylase, Extracellular (Glygn5 -> Malt)
   glycogen, structure 5 (glycogenin-2[1,4-Glc]) + H2O => Tyr-194 of apo-glycogenin protein (primer for glycogen synthesis) + Maltose  (extracellular space)

6. 1,4-beta-D-Glucan glucohydrolase, EC 3.2.1.21, 3.2.1.74
   cellobiose + H2O => 2 D-glucose  (cytosol)
   Genes: g.210869.CDS.959 or g.210869.CDS.4109 or g.210869.CDS.2092 or g.210869.CDS.4884

7. beta-glucosidase (methyl-alpha-D-glucoside)
   H2O + alpha-Methyl-D-glucoside <=> D-glucose + methanol  (cytosol)
   Genes: g.210869.CDS.4109 or g.210869.CDS.959 or g.210869.CDS.2092 or g.210869.CDS.4884

8. beta-glucosidase
   H2O + beta-Methylglucoside <=> D-glucose + methanol  (cytosol)
   Genes: g.210869.CDS.4884 or g.210869.CDS.2092 or g.210869.CDS.4109 or g.210869.CDS.959

9. 1,4-beta-D-Glucan glucohydrolase, reversible
   cellobiose + H2O <=> 2 beta D-glucose  (cytosol)
   Genes: g.210869.CDS.4884 or g.210869.CDS.2092 or g.210869.CDS.4109 or g.210869.CDS.959

10. Maltodextrin glucosidase (dextrin)
   Dextrin + 5 H2O => 6 D-glucose  (cytosol)
   Genes: g.210869.CDS.1657

11. beta-fructofuranosidase, EC 3.2.1.26
   H2O + Sucrose 6-phosphate => D-Fructose + D-Glucose 6-phosphate  (cytosol)

12. glycogen synthase (ADPGlc), EC 2.4.1.21
   ADP alpha-D-glucoside(2-) => ADP + Glycogen + H+  (cytosol)
   Genes: g.210869.CDS.4433

13. glycogen phosphorylase
   Glycogen + phosphate => D-Glucose 1-phosphate  (cytosol)
   Genes: g.210869.CDS.4301

14. 3 phospho D glyceroyl phosphate alpha D glucose 1 phosphate 6 phosphotransferase
   3-Phospho-D-glyceroyl phosphate + D-Glucose 1-phosphate <=> 3-Phospho-D-glycerate + Alpha-D-Glucose 1,6-bisphosphate  (cytosol)
   Genes: g.210869.CDS.4878

15. Isomaltose 6-alpha-D-glucanohydrolase
   H2O + Isomaltose, Brachiose => 2 D-glucose  (cytosol)
   Genes: g.210869.CDS.1657

16. maltose-6-phosphate hydrolase
   H2O + Maltose 6-phosphate => D-Glucose 6-phosphate + D-glucose  (cytosol)
   Genes: g.210869.CDS.4289

17. Maltodextrin glucosidase (maltoheptaose), EC 3.2.1.20
   H2O + maltoheptaose => D-glucose + Maltohexaose  (cytosol)
   Genes: g.210869.CDS.1657

18. Maltodextrin glucosidase (maltohexaose), EC 3.2.1.20
   H2O + Maltohexaose => D-glucose + maltopentaose  (cytosol)
   Genes: g.210869.CDS.1657

19. Maltodextrin glucosidase (maltopentaose), EC 3.2.1.20, 3.2.1.74
   H2O + maltopentaose => D-glucose + Maltotetraose  (cytosol)
   Genes: g.210869.CDS.1657

20. Maltodextrin glucosidase (maltotetraose)
   H2O + Maltotetraose => D-glucose + maltotriose  (cytosol)
   Genes: g.210869.CDS.1657

21. Maltodextrin Glucosidase (Maltotriose), EC 3.2.1.20
   H2O + maltotriose => D-glucose + Maltose  (cytosol)
   Genes: g.210869.CDS.1657

22. Alpha-Glucosidase, EC 3.2.1.20
   H2O + Maltose => 2 D-glucose  (cytosol)
   Genes: g.210869.CDS.1657 or (g.210869.CDS.4205 or g.210869.CDS.4865 or g.210869.CDS.4444 or g.210869.CDS.1112 or g.210869.CDS.821) or g.210869.CDS.4776

23. maltose O-acetyltransferase, EC 2.3.1.79
   Acetyl-CoA + Maltose <=> Acetyl-maltose + CoA  (cytosol)
   Genes: g.210869.CDS.488 or (g.210869.CDS.119 or g.210869.CDS.625)

24. maltose trehalose isomerase, EC 5.4.99.16
   Trehalose <=> Maltose  (cytosol)
   Genes: g.210869.CDS.3075 or g.210869.CDS.4786 or g.210869.CDS.3004

25. trehalose-6-phosphate hydrolase, EC 3.2.1.122, 3.2.1.93
   H2O + alpha,alpha-Trehalose 6-phosphate => D-Glucose 6-phosphate + D-glucose  (cytosol)
   Genes: g.210869.CDS.1719

Subsystem: Starch and sucrose metabolism